Carbohydrates and related molecules in Lactobacillus pobuzihii E100301 KCTC 13174
Subsystem of EMBL GEMs Lactobacillus pobuzihii E100301 KCTC 13174, a genome-scale metabolic model of Lactobacillus pobuzihii E100301 KCTC 13174. It holds 10 reactions and 8 genes.
The model file names no subsystems; reactions are grouped by the subsystem or pathway that their identifiers have in BiGG, VMH, KEGG or MetaCyc, so a group may be only a fragment of its pathway.

- L-Arabinose + H+ + NADPH ⇌ NADP+ + L Arabinitol in the cytosol. Arabinose reductase (EC 1.1.1.2, 1.1.1.21), encoded by WP_017867745.1.
- H2O + Cellobiose → 2 D-Glucose in the extracellular space. Beta glucosidase  cellobiose (EC 3.2.1.21, 3.2.1.74), encoded by WP_017866867.1.
- H2O + Alpha Methyl D glucoside → D-Glucose + Methanol in the extracellular space. Beta glucosidase  methyl alpha D glucoside (EC 3.2.1.21), encoded by WP_017866867.1.
- H2O + Beta Methylglucoside → D-Glucose + Methanol in the extracellular space. Beta glucosidase (EC 3.2.1.21), encoded by WP_017866867.1.
- 2 Glyoxylate + H+ → CO2 + 2 Hydroxy 3 oxopropanoate in the cytosol. Glyoxalate carboligase (EC 4.1.1.47), encoded by WP_017867973.1.
- (R)-Glycerate + NAD+ ⇌ H+ + NADH + 2 Hydroxy 3 oxopropanoate in the cytosol. 2 hydroxy 3 oxopropionate reductase  NAD (EC 1.1.1, 1.1.1.60), encoded by WP_017867871.1.
- ATP + D Gluconate → 6-Phospho-D-gluconate + ADP + H+ in the cytosol. Gluconokinase (EC 2.7.1.12), encoded by WP_017868422.1.
- 2 H2O + Dextrin → 2 D-Glucose in the cytosol. Maltodextrin glucosidase  dextrin, encoded by WP_017867836.1.
- Beta D glucose 6 phosphate ⇌ Beta D Glucose 1 phosphate in the cytosol. B phosphoglucomutase (EC 5.4.2.6), encoded by WP_017867850.1.
- H2O + Salicin 6-phosphate → D-Glucose 6-phosphate + 2 Hydroxymethyl phenol in the cytosol. Salicin 6 phosphate glucohydrolase (EC 3.2.1.86), encoded by WP_017868377.1.